Cardiolipin Biosynthesis CL(i-12:0/i-13:0/i-13:0/a-15:0) (SMP0051514, PW052422)

Organism: Homo sapiens
Category: Disease

Reactions and transport:
1. NADH + Dihydroxyacetone phosphate + Hydrogen Ion => NAD + Glycerol 3-phosphate; catalyst: Glycerol-3-phosphate dehydrogenase [NAD(+)], cytoplasmic (GPD1)
2. Isododecanoyl-CoA + Glycerol 3-phosphate => Coenzyme A + LPA(i-12:0/0:0); catalyst: Glycerol-3-phosphate acyltransferase 1, mitochondrial (GPAM)
3. LPA(i-12:0/0:0) + Isotridecanoyl-CoA => PA(i-12:0/i-13:0) + Coenzyme A; catalyst: 1-acyl-sn-glycerol-3-phosphate acyltransferase epsilon (AGPAT5)
4. PA(i-12:0/i-13:0) + Cytidine triphosphate => Pyrophosphate + CDP-DG(i-12:0/i-13:0); catalyst: Phosphatidate cytidylyltransferase 2 (CDS2); EC 2.7.7.41
5. CDP-DG(i-12:0/i-13:0) + Glycerol 3-phosphate => Cytidine monophosphate + PGP(i-12:0/i-13:0); catalyst: CDP-diacylglycerol--glycerol-3-phosphate 3-phosphatidyltransferase, mitochondrial (PGS1); EC 2.7.8.5
6. Water + PGP(i-12:0/i-13:0) => PG(i-12:0/i-13:0) + Phosphate; catalyst: Phosphatidylglycerophosphatase and protein-tyrosine phosphatase 1 (PTPMT1)
7. PG(i-12:0/i-13:0) + CDP-DG(i-13:0/a-15:0) => Cytidine monophosphate + CL(i-12:0/i-13:0/i-13:0/a-15:0); catalyst: Cardiolipin synthase (CRLS1)

Linked pathways:
Glycolysis via Dihydroxyacetone phosphate

Proteins:
Phosphatidate cytidylyltransferase 2 (CDS2, O95674); Cardiolipin synthase (CRLS1, Q9UJA2); CDP-diacylglycerol--glycerol-3-phosphate 3-phosphatidyltransferase, mitochondrial (PGS1, Q32NB8); Glycerol-3-phosphate acyltransferase 1, mitochondrial (GPAM, Q9HCL2); Glycerol-3-phosphate dehydrogenase [NAD(+)], cytoplasmic (GPD1, P21695); Phosphatidylglycerophosphatase and protein-tyrosine phosphatase 1 (PTPMT1, Q8WUK0); 1-acyl-sn-glycerol-3-phosphate acyltransferase epsilon (AGPAT5, Q9NUQ2)

Metabolites:
CDP-DG(i-12:0/i-13:0); CDP-DG(i-13:0/a-15:0); CL(i-12:0/i-13:0/i-13:0/a-15:0); Coenzyme A; Cytidine monophosphate; Cytidine triphosphate; Dihydroxyacetone phosphate; Glycerol 3-phosphate; Hydrogen Ion; Isododecanoyl-CoA; Isotridecanoyl-CoA; LPA(i-12:0/0:0); NAD; NADH; PA(i-12:0/i-13:0); PG(i-12:0/i-13:0); PGP(i-12:0/i-13:0); Phosphate; Pyrophosphate; Water

Description:
Cardiolipin (CL) is an important component of the inner mitochondrial membrane where it constitutes about 20% of the total lipid composition. It is essential for the optimal function of numerous enzymes that are involved in mitochondrial energy metabolism. (Wikipedia) Cardiolipin biosynthesis occurs mainly in the mitochondria, but there also exists an alternative synthesis route for CDP-diacylglycerol that takes place in the endoplasmic reticulum. This second route may supplement this pathway. All membrane-localized enzymes are coloured dark green in the image. First, dihydroxyacetone phosphate (or glycerone phosphate) from glycolysis is used by the cytosolic enzyme glycerol-3-phosphate dehydrogenase [NAD(+)] to synthesize sn-glycerol 3-phosphate. Second, the mitochondrial outer membrane enzyme glycerol-3-phosphate acyltransferase esterifies an acyl-group to the sn-1 position of sn-glycerol 3-phosphate to form 1-acyl-sn-glycerol 3-phosphate (lysophosphatidic acid or LPA). Third, the enzyme 1-acyl-sn-glycerol-3-phosphate acyltransferase converts LPA into phosphatidic acid (PA or 1,2-diacyl-sn-glycerol 3-phosphate) by esterifying an acyl-group to the sn-2 position of the glycerol backbone. PA is then transferred to the inner mitochondrial membrane to continue cardiolipin synthesis. Fourth, magnesium-dependent phosphatidate cytidylyltransferase catalyzes the conversion of PA into CDP-diacylglycerol. Fifth, CDP-diacylglycerol--glycerol-3-phosphate 3-phosphatidyltransferase synthesizes phosphatidylglycerophosphate (PGP). Sixth, phosphatidylglycerophosphatase and protein-tyrosine phosphatase dephosphorylates PGP to form phosphatidylglycerol (PG). Last, cardiolipin synthase catalyzes the synthesis of cardiolipin by transferring a phosphatidyl group from a second CDP-diacylglycerol to PG. It requires a divalent metal cation cofactor. Newly synthesized cardiolipins undergo remodeling, a process carried out by the enzyme tafazzin. A mutated tafazzin gene disrupts this post-synthetic remodeling and causes Barth syndrome (BTHS), an X-linked human disease (PMID: 16973164). BTHS patients seem to lack acyl specificity and consequently, many potential cardiolipin species can exist (PMID: 16226238).

References:
PMID 16678169, PMID 21173190, PMID 22409430, PMID 18238778, PMID 16460752, PMID 24549054, PMID 7772607, PMID 14702039, PMID 17974005